Propanoate metabolism in Coprococcus sp. CAG:782 (metagenomic species pangenome msp_0668)
Subsystem of Gut microbiome atlas model msp_0668, a genome-scale metabolic model of Coprococcus sp. CAG:782 (metagenomic species pangenome msp_0668). It holds 10 reactions.
The model file names no subsystems; reactions are grouped by the subsystem or pathway that their identifiers have in BiGG, VMH, KEGG or MetaCyc, so a group may be only a fragment of its pathway.

1. Malonyl-CoA:pyruvate carboxyltransferase (rxn00258), EC 2.1.3.1
   Pyruvate + Malonyl-CoA <=> Acetyl-CoA + Oxaloacetate  (cytosol)

2. Propinol adenylate:CoA ligase (AMP-forming) (rxn00675), EC 6.2.1.1, 6.2.1.17
   CoA + Propionyladenylate => AMP + Propionyl-CoA  (cytosol)

3. acetyl-CoA:phosphate acetyltransferase (rxn00670), EC 2.3.1.8
   Phosphate + H+ + Propionyl-CoA <=> CoA + Propionyl phosphate  (cytosol)

4. ATP:acetate phosphotransferase (rxn00985), EC 2.7.2.1, 2.7.2.15
   ADP + Propionyl phosphate => ATP + H+ + Propionate  (cytosol)

5. 2-oxobutanoate:ferredoxin 2-oxidoreductase (CoA-propanoylating) (rxn14178), EC 1.2.7.1, 1.2.7.2
   CoA + 2-Oxobutyrate + 2 Oxidizedferredoxin <=> CO2 + 2 H+ + Propionyl-CoA + 2 Reducedferredoxin  (cytosol)

6. 2-Hydroxybutyrate:NAD+ oxidoreductase (rxn00741), EC 1.1.1.27
   NADH + H+ + 2-Oxobutyrate => NAD + 2-Hydroxybutyrate  (cytosol)

7. Glycerone-phosphate phospho-lyase (rxn00748), EC 4.2.3.3
   Glycerone-phosphate => Phosphate + H+ + 2-Oxopropanal  (cytosol)

8. Propanoate:CoA ligase (AMP-forming) (rxn00986), EC 6.2.1.1, 6.2.1.17
   PPi + Propionyladenylate => ATP + H+ + Propionate  (cytosol)

9. Propane-1,2-diol:NAD+ oxidoreductase (rxn01615), EC 1.1.1.77
   NADH + H+ + L-Lactaldehyde => NAD + 1,2-Propanediol  (cytosol)

10. Acetyl-CoA:formate C-acetyltransferase (rxn04794), EC 2.3.1.54
   CoA + 2-Oxobutyrate => Formate + Propionyl-CoA  (cytosol)